One subsystem of Mergem of Model Exported from COBRA Toolbox translated to bigg (mergem v1.1.0) (felipeg210303/GEMcompare), a genome-scale metabolic model of an organism or community that the file does not name: 4 reactions.
The model file names no subsystems; reactions are grouped by the subsystem or pathway that their identifiers have in BiGG, VMH, KEGG or MetaCyc, so a group may be only a fragment of its pathway.

reaction | equation | compartment | EC | gene rule | PMID
Acyl-CoA dehydrogenase (hexanoyl-CoA) | H+ + Trans-Hex-2-enoyl-CoA + NADH <-> Hexanoyl-CoA (n-C6:0CoA) + NAD+ | cytoplasm | 1.3.1.44 | - | -
Acyl-CoA dehydrogenase (octanoyl-CoA) | NAD+ + Octanoyl-CoA (n-C8:0CoA) <-> H+ + NADH + Trans-Oct-2-enoyl-CoA | cytoplasm | 1.3.99.3 | - | -
3-hydroxyacyl-CoA dehydratase (3-hydroxydodecanoyl-CoA) | (S)-3-Hydroxydodecanoyl-CoA <-> Trans-Dodec-2-enoyl-CoA + H2O | cytoplasm | 4.2.1.17, 4.2.1.74 | - | -
Fatty acid  CoA ligase  octadecanoate | ATP + CoA + Octadecanoate (n-C18:0) -> AMP + Diphosphate + Stearyl CoA n C180CoA | cytoplasm | 6.2.1.3 | - | -

Subsystem: Fatty Acid Degradation